Pathway: Biosynthesis of secondary metabolites - Clostridium drakei (part 1 of 2)
KEGG pathway cdrk01110
Organism: Clostridium drakei (Prokaryotes > Bacteria > Clostridia > Clostridium)
The steps and any description are KEGG's general ones. This genome's genes are matched to them by orthology.
Class: Pathway map

Valine/isoleucine biosynthesis, pyruvate => valine / 2-oxobutanoate => isoleucine (module M00019, complete in this genome):
Step 1: Pyruvate <=> (S)-2-Acetolactate. (S)-2-Acetolactate + CO2 <=> 2 Pyruvate (R00226, EC 2.2.1.6). Catalysed by acetolactate synthase I/II/III large subunit: B9W14_09670, B9W14_10740; acetolactate synthase I/III small subunit: B9W14_10745.
Step 2: (S)-2-Acetolactate <=> 3-Hydroxy-3-methyl-2-oxobutanoic acid (R05071, EC 1.1.1.86). Catalysed by ketol-acid reductoisomerase: B9W14_09665, B9W14_10715.
Step 3: 3-Hydroxy-3-methyl-2-oxobutanoic acid <=> (R)-2,3-Dihydroxy-3-methylbutanoate. (R)-2,3-Dihydroxy-3-methylbutanoate + NADP+ <=> 3-Hydroxy-3-methyl-2-oxobutanoic acid + NADPH + H+ (R04440, EC 1.1.1.86). Catalysed by ketol-acid reductoisomerase: B9W14_09665, B9W14_10715.
  Alternative to steps 2-3: (S)-2-Acetolactate => (R)-2,3-Dihydroxy-3-methylbutanoate. (R)-2,3-Dihydroxy-3-methylbutanoate + NADP+ <=> (S)-2-Acetolactate + NADPH + H+ (R04439, EC 1.1.1.86). Catalysed by ketol-acid reductoisomerase: B9W14_09665, B9W14_10715.
Step 4: (R)-2,3-Dihydroxy-3-methylbutanoate <=> 3-Methyl-2-oxobutanoic acid. (R)-2,3-Dihydroxy-3-methylbutanoate <=> 3-Methyl-2-oxobutanoic acid + H2O (R04441, EC 4.2.1.9). Catalysed by dihydroxy-acid dehydratase: B9W14_17620.
Step 5: 3-Methyl-2-oxobutanoic acid <=> L-Valine. L-Valine + 2-Oxoglutarate <=> 3-Methyl-2-oxobutanoic acid + L-Glutamate (R01214, EC 2.6.1.42). Catalysed by branched-chain amino acid aminotransferase: B9W14_00160, B9W14_03850.
Step 6: New starting compound: 2-Oxobutanoate <=> (S)-2-Aceto-2-hydroxybutanoate. Pyruvate + 2-Oxobutanoate <=> (S)-2-Aceto-2-hydroxybutanoate + CO2 (R08648, EC 2.2.1.6). Catalysed by acetolactate synthase I/II/III large subunit: B9W14_09670, B9W14_10740; acetolactate synthase I/III small subunit: B9W14_10745.
Step 7: (S)-2-Aceto-2-hydroxybutanoate <=> (R)-3-Hydroxy-3-methyl-2-oxopentanoate (R05069, EC 1.1.1.86). Catalysed by ketol-acid reductoisomerase: B9W14_09665, B9W14_10715.
Step 8: (R)-3-Hydroxy-3-methyl-2-oxopentanoate <=> (R)-2,3-Dihydroxy-3-methylpentanoate. (R)-2,3-Dihydroxy-3-methylpentanoate + NADP+ <=> (R)-3-Hydroxy-3-methyl-2-oxopentanoate + NADPH + H+ (R05068, EC 1.1.1.86). Catalysed by ketol-acid reductoisomerase: B9W14_09665, B9W14_10715.
Step 9: (R)-2,3-Dihydroxy-3-methylpentanoate <=> (S)-3-Methyl-2-oxopentanoic acid. (R)-2,3-Dihydroxy-3-methylpentanoate <=> (S)-3-Methyl-2-oxopentanoic acid + H2O (R05070, EC 4.2.1.9). Catalysed by dihydroxy-acid dehydratase: B9W14_17620.
Step 10: (S)-3-Methyl-2-oxopentanoic acid <=> L-Isoleucine. L-Isoleucine + 2-Oxoglutarate <=> (S)-3-Methyl-2-oxopentanoic acid + L-Glutamate (R02199, EC 2.6.1.42). Catalysed by branched-chain amino acid aminotransferase: B9W14_00160, B9W14_03850.

Histidine biosynthesis, PRPP => histidine (module M00026, complete in this genome):
Step 1: 5-Phospho-alpha-D-ribose 1-diphosphate <=> 1-(5-Phospho-D-ribosyl)-ATP. 1-(5-Phospho-D-ribosyl)-ATP + Diphosphate <=> ATP + 5-Phospho-alpha-D-ribose 1-diphosphate (R01071, EC 2.4.2.17). Catalysed by ATP phosphoribosyltransferase: B9W14_05020; ATP phosphoribosyltransferase regulatory subunit: B9W14_05015.
Step 2: 1-(5-Phospho-D-ribosyl)-ATP <=> Phosphoribosyl-AMP. 1-(5-Phospho-D-ribosyl)-ATP + H2O <=> Phosphoribosyl-AMP + Diphosphate (R04035, EC 3.6.1.31). Catalysed by phosphoribosyl-ATP pyrophosphohydrolase: B9W14_05060.
Step 3: Phosphoribosyl-AMP <=> 5-(5-Phospho-D-ribosylaminoformimino)-1-(5-phosphoribosyl)-imidazole-4-carboxamide. Phosphoribosyl-AMP + H2O <=> 5-(5-Phospho-D-ribosylaminoformimino)-1-(5-phosphoribosyl)-imidazole-4-carboxamide (R04037, EC 3.5.4.19). Catalysed by phosphoribosyl-AMP cyclohydrolase: B9W14_05055.
Step 4: 5-(5-Phospho-D-ribosylaminoformimino)-1-(5-phosphoribosyl)-imidazole-4-carboxamide <=> N-(5'-Phospho-D-1'-ribulosylformimino)-5-amino-1-(5''-phospho-D-ribosyl)-4-imidazolecarboxamide (R04640, EC 5.3.1.16). Catalysed by phosphoribosylformimino-5-aminoimidazole carboxamide ribotide isomerase: B9W14_05040.
Step 5: N-(5'-Phospho-D-1'-ribulosylformimino)-5-amino-1-(5''-phospho-D-ribosyl)-4-imidazolecarboxamide <=> D-erythro-1-(Imidazol-4-yl)glycerol 3-phosphate. N-(5'-Phospho-D-1'-ribulosylformimino)-5-amino-1-(5''-phospho-D-ribosyl)-4-imidazolecarboxamide + L-Glutamine <=> D-erythro-1-(Imidazol-4-yl)glycerol 3-phosphate + 1-(5'-Phosphoribosyl)-5-amino-4-imidazolecarboxamide + L-Glutamate (R04558, EC 4.3.2.10). Catalysed by imidazole glycerol-phosphate synthase subunit HisF: B9W14_04020, B9W14_05050; imidazole glycerol-phosphate synthase subunit HisH: B9W14_04015, B9W14_05035.
Step 6: D-erythro-1-(Imidazol-4-yl)glycerol 3-phosphate <=> 3-(Imidazol-4-yl)-2-oxopropyl phosphate. D-erythro-1-(Imidazol-4-yl)glycerol 3-phosphate <=> 3-(Imidazol-4-yl)-2-oxopropyl phosphate + H2O (R03457, EC 4.2.1.19). Catalysed by imidazoleglycerol-phosphate dehydratase: hisB (B9W14_05030).
Step 7: 3-(Imidazol-4-yl)-2-oxopropyl phosphate <=> L-Histidinol phosphate. L-Histidinol phosphate + 2-Oxoglutarate <=> 3-(Imidazol-4-yl)-2-oxopropyl phosphate + L-Glutamate (R03243, EC 2.6.1.9). Catalysed by histidinol-phosphate aminotransferase: B9W14_05045, B9W14_06675, B9W14_07725.
Step 8: L-Histidinol phosphate <=> L-Histidinol. L-Histidinol phosphate + H2O <=> L-Histidinol + Orthophosphate (R03013, EC 3.1.3.15). Catalysed by histidinol-phosphatase (PHP family): B9W14_05075.
Step 9: L-Histidinol <=> L-Histidinal. L-Histidinol + NAD+ <=> L-Histidinal + NADH + H+ (R03012, EC 1.1.1.23). Catalysed by histidinol dehydrogenase: B9W14_05025.
Step 10: L-Histidinal <=> L-Histidine. L-Histidinal + H2O + NAD+ <=> L-Histidine + NADH + H+ (R01163, EC 1.1.1.23). Catalysed by histidinol dehydrogenase: B9W14_05025.

Lysine biosynthesis, DAP aminotransferase pathway, aspartate => lysine (module M00527, complete in this genome):
Step 1: L-Aspartate <=> 4-Phospho-L-aspartate. ATP + L-Aspartate <=> ADP + 4-Phospho-L-aspartate (R00480, EC 2.7.2.4). Catalysed by aspartate kinase: B9W14_05700, B9W14_10830.
Step 2: 4-Phospho-L-aspartate <=> L-Aspartate 4-semialdehyde. L-Aspartate 4-semialdehyde + Orthophosphate + NADP+ <=> 4-Phospho-L-aspartate + NADPH + H+ (R02291, EC 1.2.1.11). Catalysed by aspartate-semialdehyde dehydrogenase: B9W14_10835, B9W14_21180.
Step 3: L-Aspartate 4-semialdehyde <=> (2S,4S)-4-Hydroxy-2,3,4,5-tetrahydrodipicolinate. L-Aspartate 4-semialdehyde + Pyruvate <=> (2S,4S)-4-Hydroxy-2,3,4,5-tetrahydrodipicolinate + H2O (R10147, EC 4.3.3.7). Catalysed by 4-hydroxy-tetrahydrodipicolinate synthase: B9W14_10840, B9W14_16585, B9W14_16610, B9W14_21185, B9W14_22790.
Step 4: (2S,4S)-4-Hydroxy-2,3,4,5-tetrahydrodipicolinate <=> 2,3,4,5-Tetrahydrodipicolinate. 2,3,4,5-Tetrahydrodipicolinate + NAD+ + H2O <=> (2S,4S)-4-Hydroxy-2,3,4,5-tetrahydrodipicolinate + NADH + H+ (R04198, EC 1.17.1.8). Catalysed by 4-hydroxy-tetrahydrodipicolinate reductase: B9W14_10690, B9W14_10845, B9W14_19625, B9W14_21190. Alternatively: 2,3,4,5-Tetrahydrodipicolinate + NADP+ + H2O <=> (2S,4S)-4-Hydroxy-2,3,4,5-tetrahydrodipicolinate + NADPH + H+ (R04199, EC 1.17.1.8). Catalysed by 4-hydroxy-tetrahydrodipicolinate reductase: B9W14_10690, B9W14_10845, B9W14_19625, B9W14_21190.
Step 5: 2,3,4,5-Tetrahydrodipicolinate <=> LL-2,6-Diaminoheptanedioate. LL-2,6-Diaminoheptanedioate + 2-Oxoglutarate <=> 2,3,4,5-Tetrahydrodipicolinate + L-Glutamate + H2O (R07613, EC 2.6.1.83). Catalysed by LL-diaminopimelate aminotransferase: B9W14_08310.
Step 6: LL-2,6-Diaminoheptanedioate <=> meso-2,6-Diaminoheptanedioate (R02735, EC 5.1.1.7). Catalysed by diaminopimelate epimerase: B9W14_04420.
Step 7: meso-2,6-Diaminoheptanedioate <=> L-Lysine. meso-2,6-Diaminoheptanedioate <=> L-Lysine + CO2 (R00451, EC 4.1.1.20). Catalysed by diaminopimelate decarboxylase: B9W14_10825, B9W14_15005.

C5 isoprenoid biosynthesis, non-mevalonate pathway (module M00096, complete in this genome):
Step 1: D-Glyceraldehyde 3-phosphate + Pyruvate <=> 1-Deoxy-D-xylulose 5-phosphate. Pyruvate + D-Glyceraldehyde 3-phosphate <=> 1-Deoxy-D-xylulose 5-phosphate + CO2 (R05636, EC 2.2.1.7). Catalysed by 1-deoxy-D-xylulose-5-phosphate synthase: B9W14_04570.
Step 2: 1-Deoxy-D-xylulose 5-phosphate <=> 2-C-Methyl-D-erythritol 4-phosphate. 2-C-Methyl-D-erythritol 4-phosphate + NADP+ <=> 1-Deoxy-D-xylulose 5-phosphate + NADPH + H+ (R05688, EC 1.1.1.267). Catalysed by 1-deoxy-D-xylulose-5-phosphate reductoisomerase: B9W14_05620.
Step 3: 2-C-Methyl-D-erythritol 4-phosphate <=> 4-(Cytidine 5'-diphospho)-2-C-methyl-D-erythritol. 2-C-Methyl-D-erythritol 4-phosphate + CTP <=> 4-(Cytidine 5'-diphospho)-2-C-methyl-D-erythritol + Diphosphate (R05633, EC 2.7.7.60). Catalysed by 2-C-methyl-D-erythritol 4-phosphate cytidylyltransferase: B9W14_23740.
Step 4: 4-(Cytidine 5'-diphospho)-2-C-methyl-D-erythritol <=> 2-Phospho-4-(cytidine 5'-diphospho)-2-C-methyl-D-erythritol. 4-(Cytidine 5'-diphospho)-2-C-methyl-D-erythritol + ATP <=> 2-Phospho-4-(cytidine 5'-diphospho)-2-C-methyl-D-erythritol + ADP (R05634, EC 2.7.1.148). Catalysed by 4-diphosphocytidyl-2-C-methyl-D-erythritol kinase: B9W14_25360.
Step 5: 2-Phospho-4-(cytidine 5'-diphospho)-2-C-methyl-D-erythritol <=> 2-C-Methyl-D-erythritol 2,4-cyclodiphosphate. 2-Phospho-4-(cytidine 5'-diphospho)-2-C-methyl-D-erythritol <=> 2-C-Methyl-D-erythritol 2,4-cyclodiphosphate + CMP (R05637, EC 4.6.1.12). Catalysed by 2-C-methyl-D-erythritol 2,4-cyclodiphosphate synthase: B9W14_25025.
Step 6: 2-C-Methyl-D-erythritol 2,4-cyclodiphosphate <=> 1-Hydroxy-2-methyl-2-butenyl 4-diphosphate. 2-C-Methyl-D-erythritol 2,4-cyclodiphosphate + 2 Reduced ferredoxin <=> 1-Hydroxy-2-methyl-2-butenyl 4-diphosphate + H2O + 2 Oxidized ferredoxin (R08689, EC 1.17.7.1). Catalysed by (E)-4-hydroxy-3-methylbut-2-enyl-diphosphate synthase: B9W14_05630. Alternatively: 1-Hydroxy-2-methyl-2-butenyl 4-diphosphate + H2O + Oxidized flavodoxin <=> 2-C-Methyl-D-erythritol 2,4-cyclodiphosphate + Reduced flavodoxin (R10859, EC 1.17.7.3). Catalysed by (E)-4-hydroxy-3-methylbut-2-enyl-diphosphate synthase: B9W14_05630.
Step 7: 1-Hydroxy-2-methyl-2-butenyl 4-diphosphate <=> Isopentenyl diphosphate. Reaction R05884. No gene is listed for this step.
Step 8: Isopentenyl diphosphate <=> Dimethylallyl diphosphate (R01123, EC 5.3.3.2). Catalysed by isopentenyl-diphosphate Delta-isomerase: B9W14_03000.

Tryptophan biosynthesis, chorismate => tryptophan (module M00023, complete in this genome):
Step 1: Chorismate <=> Anthranilate. Chorismate + Ammonia <=> Anthranilate + Pyruvate + H2O (R00985, EC 4.1.3.27). Catalysed by anthranilate synthase component I: B9W14_12530; anthranilate synthase component II: B9W14_12525. Alternatively: Chorismate + L-Glutamine <=> Anthranilate + Pyruvate + L-Glutamate (R00986, EC 4.1.3.27). Catalysed by anthranilate synthase component I: B9W14_12530; anthranilate synthase component II: B9W14_12525.
Step 2: Anthranilate <=> N-(5-Phospho-D-ribosyl)anthranilate. N-(5-Phospho-D-ribosyl)anthranilate + Diphosphate <=> Anthranilate + 5-Phospho-alpha-D-ribose 1-diphosphate (R01073, EC 2.4.2.18). Catalysed by anthranilate phosphoribosyltransferase: B9W14_12520.
Step 3: N-(5-Phospho-D-ribosyl)anthranilate <=> 1-(2-Carboxyphenylamino)-1-deoxy-D-ribulose 5-phosphate (R03509, EC 5.3.1.24). Catalysed by phosphoribosylanthranilate isomerase: B9W14_12510.
Step 4: 1-(2-Carboxyphenylamino)-1-deoxy-D-ribulose 5-phosphate <=> Indoleglycerol phosphate. 1-(2-Carboxyphenylamino)-1-deoxy-D-ribulose 5-phosphate <=> Indoleglycerol phosphate + CO2 + H2O (R03508, EC 4.1.1.48). Catalysed by indole-3-glycerol phosphate synthase: B9W14_12515.
Step 5: Indoleglycerol phosphate <=> L-Tryptophan. L-Serine + Indoleglycerol phosphate <=> L-Tryptophan + D-Glyceraldehyde 3-phosphate + H2O (R02722, EC 4.2.1.20). Catalysed by tryptophan synthase alpha chain: B9W14_12500; tryptophan synthase beta chain: B9W14_12505.

Threonine biosynthesis, aspartate => homoserine => threonine (module M00018, complete in this genome):
Step 1: L-Aspartate <=> 4-Phospho-L-aspartate. Reaction R00480 (B9W14_05700, B9W14_10830), as in step 1 of module M00527.
Step 2: 4-Phospho-L-aspartate <=> L-Aspartate 4-semialdehyde. Reaction R02291 (B9W14_10835, B9W14_21180), as in step 2 of module M00527.
Step 3: L-Aspartate 4-semialdehyde <=> L-Homoserine. L-Homoserine + NAD+ <=> L-Aspartate 4-semialdehyde + NADH + H+ (R01773, EC 1.1.1.3). Catalysed by homoserine dehydrogenase: B9W14_01285. Alternatively: L-Homoserine + NADP+ <=> L-Aspartate 4-semialdehyde + NADPH + H+ (R01775, EC 1.1.1.3). Catalysed by homoserine dehydrogenase: B9W14_01285.
Step 4: L-Homoserine <=> O-Phospho-L-homoserine. ATP + L-Homoserine <=> ADP + O-Phospho-L-homoserine (R01771, EC 2.7.1.39). Catalysed by homoserine kinase: B9W14_12755.
Step 5: O-Phospho-L-homoserine <=> L-Threonine. O-Phospho-L-homoserine + H2O <=> L-Threonine + Orthophosphate (R01466, EC 4.2.3.1). Catalysed by threonine synthase: B9W14_12760.

Leucine biosynthesis, 2-oxoisovalerate => 2-oxoisocaproate (module M00432, complete in this genome):
Step 1: 3-Methyl-2-oxobutanoic acid + Acetyl-CoA <=> alpha-Isopropylmalate. alpha-Isopropylmalate + CoA <=> Acetyl-CoA + 3-Methyl-2-oxobutanoic acid + H2O (R01213, EC 2.3.3.13). Catalysed by 2-isopropylmalate synthase: B9W14_10720.
Step 2: alpha-Isopropylmalate <=> (2R,3S)-3-Isopropylmalate. alpha-Isopropylmalate <=> 2-Isopropylmaleate + H2O (R03968, EC 4.2.1.33). Catalysed by 3-isopropylmalate/(R)-2-methylmalate dehydratase large subunit: B9W14_10725; 3-isopropylmalate/(R)-2-methylmalate dehydratase small subunit: B9W14_10730. Then: (2R,3S)-3-Isopropylmalate <=> 2-Isopropylmaleate + H2O (R04001, EC 4.2.1.33). Catalysed by 3-isopropylmalate/(R)-2-methylmalate dehydratase large subunit: B9W14_10725; 3-isopropylmalate/(R)-2-methylmalate dehydratase small subunit: B9W14_10730.
Step 3: (2R,3S)-3-Isopropylmalate => 4-Methyl-2-oxopentanoate. (2R,3S)-3-Isopropylmalate + NAD+ <=> (2S)-2-Isopropyl-3-oxosuccinate + NADH + H+ (R04426, EC 1.1.1.85). Catalysed by 3-isopropylmalate dehydrogenase: B9W14_10735. Then: 4-Methyl-2-oxopentanoate + CO2 <=> (2S)-2-Isopropyl-3-oxosuccinate (R01652). Non-enzymatic.

C10-C20 isoprenoid biosynthesis, bacteria (module M00364, complete in this genome):
Step 1: Dimethylallyl diphosphate + Isopentenyl diphosphate <=> Geranyl diphosphate. Dimethylallyl diphosphate + Isopentenyl diphosphate <=> Diphosphate + Geranyl diphosphate (R01658, EC 2.5.1.1). Catalysed by geranylgeranyl diphosphate synthase, type II: B9W14_04555.
Step 2: Geranyl diphosphate + Isopentenyl diphosphate <=> trans,trans-Farnesyl diphosphate. Geranyl diphosphate + Isopentenyl diphosphate <=> Diphosphate + trans,trans-Farnesyl diphosphate (R02003, EC 2.5.1.10). Catalysed by geranylgeranyl diphosphate synthase, type II: B9W14_04555.
Step 3: trans,trans-Farnesyl diphosphate + Isopentenyl diphosphate <=> Geranylgeranyl diphosphate. trans,trans-Farnesyl diphosphate + Isopentenyl diphosphate <=> Diphosphate + Geranylgeranyl diphosphate (R02061, EC 2.5.1.29). Catalysed by geranylgeranyl diphosphate synthase, type II: B9W14_04555.

Heme biosynthesis, archaea, siroheme => heme (module M00847, complete in this genome):
Step 1: Siroheme <=> 12,18-Didecarboxysiroheme. Siroheme <=> 12,18-Didecarboxysiroheme + 2 CO2 (R12000, EC 4.1.1.111). Catalysed by siroheme decarboxylase: B9W14_06485, B9W14_06555.
Step 2: 12,18-Didecarboxysiroheme <=> Fe-coproporphyrin III (R12001). Catalysed by Fe-coproporphyrin III synthase: B9W14_06475.
Step 3: Fe-coproporphyrin III <=> Heme. Fe-coproporphyrin III + 2 S-Adenosyl-L-methionine <=> Heme + 2 CO2 + 2 5'-Deoxyadenosine + 2 L-Methionine (R12002, EC 1.3.98.6). Catalysed by AdoMet-dependent heme synthase: B9W14_06480.

Cysteine biosynthesis, serine => cysteine (module M00021, complete in this genome):
Step 1: L-Serine <=> O-Acetyl-L-serine. L-Serine + Acetyl-CoA <=> O-Acetyl-L-serine + CoA (R00586, EC 2.3.1.30). Catalysed by serine O-acetyltransferase: B9W14_00260.
Step 2: O-Acetyl-L-serine + Hydrogen sulfide <=> L-Cysteine. O-Acetyl-L-serine + Hydrogen sulfide <=> L-Cysteine + Acetate (R00897, EC 2.5.1.47). Catalysed by cysteine synthase: B9W14_17190.

Riboflavin biosynthesis, plants and bacteria, GTP => riboflavin/FMN/FAD (module M00125, partly present):
Step 1: GTP <=> 2,5-Diamino-6-(5-phospho-D-ribosylamino)pyrimidin-4(3H)-one. GTP + 4 H2O <=> Formate + 2,5-Diamino-6-(5-phospho-D-ribosylamino)pyrimidin-4(3H)-one + 2 Orthophosphate (R00425, EC 3.5.4.25). Catalysed by 3,4-dihydroxy 2-butanone 4-phosphate synthase / GTP cyclohydrolase II: B9W14_02295.
Step 2: 2,5-Diamino-6-(5-phospho-D-ribosylamino)pyrimidin-4(3H)-one <=> 5-Amino-6-(5'-phosphoribosylamino)uracil. 2,5-Diamino-6-(5-phospho-D-ribosylamino)pyrimidin-4(3H)-one + H2O <=> 5-Amino-6-(5'-phosphoribosylamino)uracil + Ammonia (R03459, EC 3.5.4.26). Catalysed by diaminohydroxyphosphoribosylaminopyrimidine deaminase / 5-amino-6-(5-phosphoribosylamino)uracil reductase: B9W14_02285.
Step 3: 5-Amino-6-(5'-phosphoribosylamino)uracil <=> 5-Amino-6-(5'-phospho-D-ribitylamino)uracil. 5-Amino-6-(5'-phospho-D-ribitylamino)uracil + NADP+ <=> 5-Amino-6-(5'-phosphoribosylamino)uracil + NADPH + H+ (R03458, EC 1.1.1.193). Catalysed by diaminohydroxyphosphoribosylaminopyrimidine deaminase / 5-amino-6-(5-phosphoribosylamino)uracil reductase: B9W14_02285.
Step 4: 5-Amino-6-(5'-phospho-D-ribitylamino)uracil <=> 5-Amino-6-(1-D-ribitylamino)uracil. Reaction R07280. No gene is listed for this step.
Step 5: New starting compound: D-Ribulose 5-phosphate <=> L-3,4-Dihydroxybutan-2-one 4-phosphate. D-Ribulose 5-phosphate <=> L-3,4-Dihydroxybutan-2-one 4-phosphate + Formate (R07281, EC 4.1.99.12). Catalysed by 3,4-dihydroxy 2-butanone 4-phosphate synthase / GTP cyclohydrolase II: B9W14_02295.
Step 6: 5-Amino-6-(1-D-ribitylamino)uracil + L-3,4-Dihydroxybutan-2-one 4-phosphate <=> 6,7-Dimethyl-8-(D-ribityl)lumazine. 5-Amino-6-(1-D-ribitylamino)uracil + L-3,4-Dihydroxybutan-2-one 4-phosphate <=> 6,7-Dimethyl-8-(D-ribityl)lumazine + 2 H2O + Orthophosphate (R04457, EC 2.5.1.78). Catalysed by 6,7-dimethyl-8-ribityllumazine synthase: B9W14_02300.
Step 7: 6,7-Dimethyl-8-(D-ribityl)lumazine <=> Riboflavin. 2 6,7-Dimethyl-8-(D-ribityl)lumazine <=> Riboflavin + 5-Amino-6-(1-D-ribitylamino)uracil (R00066, EC 2.5.1.9). Catalysed by riboflavin synthase: B9W14_02290.
Step 8: Riboflavin <=> FMN. ATP + Riboflavin <=> ADP + FMN (R00549, EC 2.7.1.26). Catalysed by riboflavin kinase / FMN adenylyltransferase: B9W14_05675.
Step 9: FMN <=> FAD. ATP + FMN <=> Diphosphate + FAD (R00161, EC 2.7.7.2). Catalysed by riboflavin kinase / FMN adenylyltransferase: B9W14_05675.

Heme biosynthesis, plants and bacteria, glutamate => heme (module M00121, partly present):
Step 1: L-Glutamate <=> L-Glutamyl-tRNA(Glu). tRNA(Glu) + L-Glutamate + ATP <=> L-Glutamyl-tRNA(Glu) + Diphosphate + AMP (R05578, EC 6.1.1.17). Catalysed by glutamyl-tRNA synthetase: B9W14_07385.
Step 2: L-Glutamyl-tRNA(Glu) <=> (S)-4-Amino-5-oxopentanoate. L-Glutamyl-tRNA(Glu) + NADPH + H+ <=> (S)-4-Amino-5-oxopentanoate + tRNA(Glu) + NADP+ (R04109, EC 1.2.1.70). Catalysed by glutamyl-tRNA reductase: B9W14_19520.
Step 3: (S)-4-Amino-5-oxopentanoate <=> 5-Aminolevulinate. 5-Aminolevulinate <=> (S)-4-Amino-5-oxopentanoate (R02272, EC 5.4.3.8). Catalysed by glutamate-1-semialdehyde 2,1-aminomutase: B9W14_19495.
Step 4: 5-Aminolevulinate <=> Porphobilinogen. 2 5-Aminolevulinate <=> Porphobilinogen + 2 H2O (R00036, EC 4.2.1.24). Catalysed by porphobilinogen synthase: B9W14_19500.
Step 5: Porphobilinogen <=> Hydroxymethylbilane. 4 Porphobilinogen + H2O <=> Hydroxymethylbilane + 4 Ammonia (R00084, EC 2.5.1.61). Catalysed by hydroxymethylbilane synthase: B9W14_19510.
Step 6: Hydroxymethylbilane <=> Uroporphyrinogen III. Hydroxymethylbilane <=> Uroporphyrinogen III + H2O (R03165, EC 4.2.1.75). Catalysed by uroporphyrinogen III methyltransferase / synthase: B9W14_19505.
Step 7: Uroporphyrinogen III <=> Coproporphyrinogen III. Uroporphyrinogen III <=> Coproporphyrinogen III + 4 CO2 (R03197, EC 4.1.1.37). Catalysed by uroporphyrinogen decarboxylase: B9W14_03675, B9W14_11755, B9W14_17055.
Step 8: Coproporphyrinogen III <=> Protoporphyrinogen IX. Reaction R03220 or R06895. No gene is listed for this step.
Step 9: Protoporphyrinogen IX <=> Protoporphyrin. Protoporphyrinogen IX + 3 Quinone <=> Protoporphyrin + 3 Hydroquinone (R09489, EC 1.3.5.3). Catalysed by menaquinone-dependent protoporphyrinogen oxidase: B9W14_02335.
Step 10: Protoporphyrin <=> Heme. Reaction R00310. No gene is listed for this step.

Siroheme biosynthesis, glutamyl-tRNA => siroheme (module M00846, partly present):
Step 1: L-Glutamyl-tRNA(Glu) <=> (S)-4-Amino-5-oxopentanoate. Reaction R04109 (B9W14_19520), as in step 2 of module M00121.
Step 2: (S)-4-Amino-5-oxopentanoate <=> 5-Aminolevulinate. Reaction R02272 (B9W14_19495), as in step 3 of module M00121.
Step 3: 5-Aminolevulinate <=> Porphobilinogen. Reaction R00036 (B9W14_19500), as in step 4 of module M00121.
Step 4: Porphobilinogen <=> Hydroxymethylbilane. Reaction R00084 (B9W14_19510), as in step 5 of module M00121.
Step 5: Hydroxymethylbilane <=> Uroporphyrinogen III. Reaction R03165 (B9W14_19505), as in step 6 of module M00121.
Step 6: Uroporphyrinogen III <=> Precorrin 2. 2 S-Adenosyl-L-methionine + Uroporphyrinogen III <=> 2 S-Adenosyl-L-homocysteine + Precorrin 2 (R03194, EC 2.1.1.107). Catalysed by uroporphyrinogen III methyltransferase / synthase: B9W14_19505.
Step 7: Precorrin 2 <=> Sirohydrochlorin. Precorrin 2 + NAD+ <=> Sirohydrochlorin + NADH + H+ (R03947, EC 1.3.1.76). Catalysed by precorrin-2 dehydrogenase: B9W14_19515.
Step 8: Sirohydrochlorin <=> Siroheme. Reaction R02864. No gene is listed for this step.

Shikimate pathway, phosphoenolpyruvate + erythrose-4P => chorismate (module M00022, partly present):
Step 1: Phosphoenolpyruvate + D-Erythrose 4-phosphate <=> 2-Dehydro-3-deoxy-D-arabino-heptonate 7-phosphate. Phosphoenolpyruvate + D-Erythrose 4-phosphate + H2O <=> 2-Dehydro-3-deoxy-D-arabino-heptonate 7-phosphate + Orthophosphate (R01826, EC 2.5.1.54). Catalysed by 3-deoxy-7-phosphoheptulonate synthase: B9W14_10965.
Step 2: 2-Dehydro-3-deoxy-D-arabino-heptonate 7-phosphate <=> 3-Dehydroquinate. 2-Dehydro-3-deoxy-D-arabino-heptonate 7-phosphate <=> 3-Dehydroquinate + Orthophosphate (R03083, EC 4.2.3.4). Catalysed by 3-dehydroquinate synthase: B9W14_04370, B9W14_10975.
Step 3: 3-Dehydroquinate <=> 3-Dehydroshikimate. 3-Dehydroquinate <=> 3-Dehydroshikimate + H2O (R03084, EC 4.2.1.10). Catalysed by 3-dehydroquinate dehydratase I: B9W14_11020; 3-dehydroquinate dehydratase II: B9W14_16410.
Step 4: 3-Dehydroshikimate <=> Shikimate. Reaction R02413. No gene is listed for this step.
Step 5: Shikimate <=> Shikimate 3-phosphate. ATP + Shikimate <=> ADP + Shikimate 3-phosphate (R02412, EC 2.7.1.71). Catalysed by shikimate kinase: B9W14_11000.
Step 6: Shikimate 3-phosphate <=> 5-O-(1-Carboxyvinyl)-3-phosphoshikimate. Phosphoenolpyruvate + Shikimate 3-phosphate <=> Orthophosphate + 5-O-(1-Carboxyvinyl)-3-phosphoshikimate (R03460, EC 2.5.1.19). Catalysed by 3-phosphoshikimate 1-carboxyvinyltransferase: B9W14_10980.
Step 7: 5-O-(1-Carboxyvinyl)-3-phosphoshikimate <=> Chorismate. 5-O-(1-Carboxyvinyl)-3-phosphoshikimate <=> Chorismate + Orthophosphate (R01714, EC 4.2.3.5). Catalysed by chorismate synthase: B9W14_10985.

Ornithine-ammonia cycle (module M00978, partly present):
Step 1: Ammonia <=> L-Glutamine. ATP + L-Glutamate + Ammonia <=> ADP + Orthophosphate + L-Glutamine (R00253, EC 6.3.1.2). Catalysed by glutamine synthetase: B9W14_10365, B9W14_14360, B9W14_24120.
Step 2: L-Glutamine <=> Carbamoyl phosphate. 2 ATP + L-Glutamine + HCO3- + H2O <=> 2 ADP + Orthophosphate + L-Glutamate + Carbamoyl phosphate (R00575, EC 6.3.5.5). Catalysed by carbamoyl-phosphate synthase large subunit: B9W14_14265, B9W14_21710; carbamoyl-phosphate synthase small subunit: B9W14_14270, B9W14_21715.
Step 3: Carbamoyl phosphate <=> L-Citrulline. Carbamoyl phosphate + L-Ornithine <=> Orthophosphate + L-Citrulline (R01398, EC 2.1.3.3). Catalysed by ornithine carbamoyltransferase: B9W14_04615, B9W14_04635, B9W14_25015.
Step 4: L-Citrulline <=> N-(L-Arginino)succinate. ATP + L-Citrulline + L-Aspartate <=> AMP + Diphosphate + N-(L-Arginino)succinate (R01954, EC 6.3.4.5). Catalysed by argininosuccinate synthase: B9W14_01325.
Step 5: N-(L-Arginino)succinate <=> L-Arginine. N-(L-Arginino)succinate <=> Fumarate + L-Arginine (R01086, EC 4.3.2.1). Catalysed by argininosuccinate lyase: B9W14_01330.
Step 6: L-Arginine <=> CO2 + Ammonia. Reaction R13308. No gene is listed for this step.

Phenylalanine biosynthesis, chorismate => phenylpyruvate => phenylalanine (module M00024, partly present):
Step 1: Chorismate <=> Prephenate (R01715, EC 5.4.99.5). Catalysed by chorismate mutase: B9W14_20050; chorismate mutase / prephenate dehydratase: B9W14_10990.
Step 2: Prephenate <=> Phenylpyruvate. Prephenate <=> Phenylpyruvate + H2O + CO2 (R01373, EC 4.2.1.51). Catalysed by chorismate mutase / prephenate dehydratase: B9W14_10990.
Step 3: Phenylpyruvate <=> L-Phenylalanine. L-Phenylalanine + 2-Oxoglutarate <=> Phenylpyruvate + L-Glutamate (R00694, EC 2.6.1.1, 2.6.1.9). Catalysed by aspartate aminotransferase: B9W14_05755, B9W14_09070, B9W14_09350; histidinol-phosphate aminotransferase: B9W14_05045, B9W14_06675, B9W14_07725; aspartate aminotransferase: B9W14_19140.

Trehalose biosynthesis, D-glucose-1P => trehalose (module M00565, partly present):
Step 1: D-Glucose 1-phosphate <=> ADP-glucose. ATP + D-Glucose 1-phosphate <=> Diphosphate + ADP-glucose (R00948, EC 2.7.7.27). Catalysed by glucose-1-phosphate adenylyltransferase: B9W14_06165, glgC (B9W14_06170).
Step 2: ADP-glucose <=> Amylose. ADP-glucose + Amylose <=> ADP + Amylose (R02421, EC 2.4.1.21). Catalysed by starch synthase: B9W14_06160.
Step 3: Amylose <=> Starch (R02110, EC 2.4.1.18). Catalysed by 1,4-alpha-glucan branching enzyme: B9W14_06175.
Step 4: Starch <=> Maltodextrin. Reaction R11261. No gene is listed for this step.
Step 5: Maltodextrin <=> 1-alpha-D-[(1->4)-alpha-D-Glucosyl](n-1)-alpha-D-glucopyranoside. Reaction R01824. No gene is listed for this step.
Step 6: 1-alpha-D-[(1->4)-alpha-D-Glucosyl](n-1)-alpha-D-glucopyranoside <=> alpha,alpha-Trehalose. Reaction R11256. No gene is listed for this step.

Further reactions:
  Acetyl-CoA <=> Acetoacetyl-CoA. 2 Acetyl-CoA <=> CoA + Acetoacetyl-CoA (R00238, EC 2.3.1.9). Catalysed by acetyl-CoA C-acetyltransferase: B9W14_01135, B9W14_06505, B9W14_06725, B9W14_22460.
  trans-Anhydromevalonate 5-phosphate <=> Isopentenyl phosphate. trans-Anhydromevalonate 5-phosphate <=> Isopentenyl phosphate + CO2 (R12895, EC 4.1.1.126). Catalysed by flavin prenyltransferase: B9W14_12480.
  (1R,6R)-6-Hydroxy-2-succinylcyclohexa-2,4-diene-1-carboxylate <=> 2-Succinylbenzoate. 2-Succinylbenzoate + H2O <=> (1R,6R)-6-Hydroxy-2-succinylcyclohexa-2,4-diene-1-carboxylate (R04031, EC 4.2.1.113). Catalysed by o-succinylbenzoate synthase: B9W14_09570.
  2-Phosphoglycolate <=> Glycolate. 2-Phosphoglycolate + H2O <=> Glycolate + Orthophosphate (R01334, EC 3.1.3.18). Catalysed by phosphoglycolate phosphatase: B9W14_07080.
  Glycolate + Oxygen <=> Glyoxylate + Hydrogen peroxide (R00475, EC 1.1.3.15). Catalysed by glycolate dehydrogenase FAD-linked subunit: B9W14_07920.
  Glyoxylate + L-Glutamate <=> 2-Oxoglutarate + Glycine. Glycine + 2-Oxoglutarate <=> Glyoxylate + L-Glutamate (R00372, EC 2.6.1.-). Catalysed by 2-aminoadipate transaminase: B9W14_09660, B9W14_12010.
  Glycine <=> L-Serine. 5,10-Methylenetetrahydrofolate + Glycine + H2O <=> Tetrahydrofolate + L-Serine (R00945, EC 2.1.2.1). Catalysed by glycine hydroxymethyltransferase: B9W14_04940.
  Glycine <=> Ammonia. Glycine + Tetrahydrofolate + NAD+ <=> 5,10-Methylenetetrahydrofolate + Ammonia + CO2 + NADH + H+ (R01221, EC 1.4.1.27). Catalysed by glycine cleavage system P protein (glycine dehydrogenase) subunit 1: B9W14_00335; glycine cleavage system P protein (glycine dehydrogenase) subunit 2: B9W14_00340; dihydrolipoyl dehydrogenase: B9W14_22275; glycine cleavage system T protein (aminomethyltransferase): B9W14_00325, B9W14_01785; glycine cleavage system H protein: B9W14_00330, B9W14_22245.
  4-Hydroxybenzoate + all-trans-Polyprenyl diphosphate <=> 4-Hydroxy-3-polyprenylbenzoate. all-trans-Polyprenyl diphosphate + 4-Hydroxybenzoate <=> 4-Hydroxy-3-polyprenylbenzoate + Diphosphate (R05000, EC 2.5.1.39). Catalysed by 4-hydroxybenzoate polyprenyltransferase: B9W14_21195.
  4-Hydroxy-3-polyprenylbenzoate <=> 2-Polyprenylphenol. 2-Polyprenylphenol + CO2 <=> 4-Hydroxy-3-polyprenylbenzoate (R04985, EC 4.1.1.98). Catalysed by 4-hydroxy-3-polyprenylbenzoate decarboxylase: B9W14_21200; flavin prenyltransferase: B9W14_12480.
  D-Fructose 6-phosphate <=> D-Mannose 6-phosphate. D-Mannose 6-phosphate <=> D-Fructose 6-phosphate (R00772, EC 5.3.1.8). Catalysed by mannose-6-phosphate isomerase: B9W14_14205.
  D-Mannose 6-phosphate <=> D-Mannose 1-phosphate (R01818, EC 5.4.2.8). Catalysed by mannose-1-phosphate guanylyltransferase / phosphomannomutase: B9W14_01635.
  D-Mannose 1-phosphate <=> GDP-mannose. GTP + D-Mannose 1-phosphate <=> Diphosphate + GDP-mannose (R00885, EC 2.7.7.13). Catalysed by mannose-1-phosphate guanylyltransferase: B9W14_16965, B9W14_18445, B9W14_25275; mannose-1-phosphate guanylyltransferase / phosphomannomutase: B9W14_01635.
  Anthraniloyl-CoA <=> 2-Methylquinolin-4-ol. Anthraniloyl-CoA + 2 Malonyl-CoA <=> 2-Methylquinolin-4-ol + 3 CO2 + 3 CoA (R12049, EC 2.3.1.-). Catalysed by acyl carrier protein: B9W14_01555, B9W14_05470, B9W14_24275.
  Indoleglycerol phosphate <=> Indole. Indoleglycerol phosphate <=> Indole + D-Glyceraldehyde 3-phosphate (R02340, EC 4.2.1.20). Catalysed by tryptophan synthase alpha chain: B9W14_12500; tryptophan synthase beta chain: B9W14_12505.
  L-Methionine <=> S-Adenosyl-L-methionine. Orthophosphate + Diphosphate + S-Adenosyl-L-methionine <=> ATP + L-Methionine + H2O (R00177, EC 2.5.1.6). Catalysed by S-adenosylmethionine synthetase: B9W14_00045, B9W14_17310, B9W14_25620.
  Acetyl-CoA + Oxaloacetate <=> Citrate. Citrate + CoA <=> Acetyl-CoA + H2O + Oxaloacetate (R00351, EC 2.3.3.3). Catalysed by citrate (Re)-synthase: B9W14_01275.
  Citrate <=> cis-Aconitate. Citrate <=> cis-Aconitate + H2O (R01325, EC 4.2.1.3). Catalysed by aconitate hydratase: B9W14_20585.
  cis-Aconitate <=> Isocitrate. Isocitrate <=> cis-Aconitate + H2O (R01900, EC 4.2.1.3). Catalysed by aconitate hydratase: B9W14_20585.
  2-Dehydropantoate <=> (R)-Pantoate. (R)-Pantoate + NADP+ <=> 2-Dehydropantoate + NADPH + H+ (R02472, EC 1.1.1.169). Catalysed by 2-dehydropantoate 2-reductase: B9W14_15420, B9W14_16385.
  dTDP-4-oxo-6-deoxy-D-glucose <=> dTDP-4-dehydro-beta-L-rhamnose (R06514, EC 5.1.3.13). Catalysed by dTDP-4-dehydrorhamnose 3,5-epimerase: B9W14_21335.
  L-Ornithine <=> D-Ornithine (R00672, EC 5.1.1.12). Catalysed by ornithine racemase: B9W14_17910.
  L-Arogenate <=> L-Phenylalanine. L-Arogenate <=> L-Phenylalanine + H2O + CO2 (R00691, EC 4.2.1.51). Catalysed by chorismate mutase / prephenate dehydratase: B9W14_10990.
